bin.1.permissive (franciscozorrilla/metaGEM): Glycine, serine and threonine metabolism
Organism: an organism or community that the file does not name
3 reactions and 2 genes.
The model file names no subsystems; reactions are grouped by the subsystem or pathway that their identifiers have in BiGG, VMH, KEGG or MetaCyc, so a group may be only a fragment of its pathway.

- Glycine + H+ + Lipoylprotein → CO2 + S Aminomethyldihydrolipoylprotein in the cytosol. Glycine-cleavage complex (EC 1.4.4.2), encoded by NODE_89_length_6675_cov_4_062236.
- NAD+ + Dihydrolipoyl carrier protein LarG → H+ + NADH + Lipoyl carrier protein LarG in the cytosol. Dihydrolipoamide dehydrogenase, encoded by NODE_103_length_6135_cov_3_187500.
- 2-Oxobutanoate + CoA + NAD+ → CO2 + NADH + Propanoyl-CoA in the cytosol. 2-Oxobutanoate dehydrogenase, cytosolic, encoded by NODE_103_length_6135_cov_3_187500.

Genes: NODE_89_length_6675_cov_4_062236, NODE_103_length_6135_cov_3_187500